One subsystem of AGORA2 Escherichia coli O104 H4 str 11 4632 C3, a genome-scale metabolic model of Escherichia coli O104 H4 str 11 4632 C3, version 2.01: 30 reactions and 42 genes.

reaction | equation | compartment | EC | gene rule | PMID
homoserine O-succinyltransferase | L-homoserine + Succinyl-CoA => CoA + O-Succinyl-L-homoserine | cytosol | 2.3.1.46 | 1068619.3.2841.peg | -
O-succinylhomoserine lyase reversible | L-cysteine + O-Succinyl-L-homoserine <=> L-cystathionine + H+ + Succinate | cytosol | 4.2.99.9 | WP_001297633.1 or EUMG_RS11795 | -
cystathionine b-lyase | L-cystathionine + H2O => L-homocysteine + Ammonium + Pyruvate | cytosol | 4.4.1.8 | 1068619.3.1743_18.peg | -
Adenosylhomocysteinase | S-Adenosyl-L-homocysteine + H2O <=> Adenosine + L-homocysteine | cytosol | 3.3.1.1 | WP_001007142.1 | -
Cystathionine Beta-Synthase | L-homocysteine + L-serine => L-cystathionine + H2O | cytosol | 4.2.1.22 | 1068619.3.1028_5.peg or 1068619.3.1034_7.peg | -
Methionine Synthase | 5-Methyltetrahydrofolate + L-homocysteine => H+ + L-methionine + 5,6,7,8-Tetrahydrofolate | cytosol | 2.1.1.13 | 1068619.3.2847.peg | -
Methionine Adenosyltransferase | ATP + H2O + L-methionine => S-Adenosyl-L-methionine + phosphate + Diphosphate | cytosol | 2.5.1.6 | EUMG_RS27970 or EUMG_RS17530 | -
Methyltransferase | 5 Methyltetrahydropteroyltri L glutamate + S-Adenosyl-L-homocysteine + H+ <=> S-Adenosyl-L-methionine + Tetrahydropteroyltri L glutamate | cytosol | 2.1.1.- | EUMG_RS12365 or WP_000153961.1 | -
S-adenosyl-L-methionine:(S)-coclaurine-N-methyltransferase | S-Adenosyl-L-methionine + (S)-Coclaurine <=> S-Adenosyl-L-homocysteine + H+ + (S)-N-Methylcoclaurine | cytosol | - | EUMG_RS01005 or WP_001286556.1 | -
S-adenosylhomocysteine nucleosidase reversible | S-Adenosyl-L-homocysteine + H2O <=> Adenine + S-Ribosyl-L-homocysteine | cytosol | 3.2.2.9 | EUMG_RS08595 and EUMG_RS08595 | -
S-ribosylhomocysteine cleavage enzyme | S-Ribosyl-L-homocysteine => 4,5-dihydroxy-2,3-pentanedione + L-homocysteine | cytosol | 4.4.1.21 | EUMG_RS18865 or WP_001130210.1 | -
5 methyltetrahydropteroyltriglutamate homocysteine S methyltransferase | 5 Methyltetrahydropteroyltri L glutamate + L-homocysteine => L-methionine + Tetrahydropteroyltri L glutamate | cytosol | 2.1.1.14 | 1068619.3.2657_18.peg | -
methionine g lyase | H2O + L-methionine => 2-Oxobutanoate + Methanethiol + Ammonium | cytosol | 4.4.1.11 | EUMG_RS22650 | -
O-succinylhomoserine lyase (elimination), reversible | H2O + O-Succinyl-L-homoserine <=> 2-Oxobutanoate + H+ + Ammonium + Succinate | cytosol | 4.2.99.9 | EUMG_RS11795 or WP_001297633.1 | -
L-methionine methanethiol-lyase | L-methionine <=> 2-Aminobut-2-enoate + Methanethiol | cytosol | - | EUMG_RS22650 | -
L-methionine-S-oxide reductase, reversible | L-Methionine Sulfoxide + Reduced thioredoxin <=> H2O + L-methionine + Oxidized thioredoxin | cytosol | 1.8.4.13, 1.8.4.14 | EUMG_RS10235 | -
cysteine synthase (Thiosulfate) | O-Acetyl-L-serine + Reduced thioredoxin + thiosulfate(2-) <=> Acetate + L-cysteine + H+ + Sulfite + Oxidized thioredoxin | cytosol | 2.5.1.47 | EUMG_RS20060 | -
Cysteine Desulfhydrase | L-cysteine + H2O => Hydrogen sulfide + Ammonium + Pyruvate | cytosol | 4.4.1.1 | EUMG_RS16765 or WP_001315867.1 | -
cysteine synthase | O-Acetyl-L-serine + Hydrogen sulfide => Acetate + L-cysteine + H+ | cytosol | 2.5.1.47 | 1068619.3.1028_5.peg or 1068619.3.1034_7.peg | -
Cysteine Transaminase | 2-Oxoglutarate + L-cysteine <=> L-glutamate + 3-mercaptopyruvate | cytosol | 2.6.1.1, 2.6.1.3 | WP_000612044.1 | -
2-keto-4-methylthiobutyrate transamination | 2-keto-4-methylthiobutyrate + L-glutamate => 2-Oxoglutarate + L-methionine | cytosol | 2.6.1.5, 2.6.1.57 | EUMG_RS06455 | -
3-Mercaptopyruvate:Cyanide Sulfurtransferase | 3-mercaptopyruvate + Sulfite => Pyruvate + thiosulfate(2-) | cytosol | 2.8.1.2 | WP_000951213.1 or EUMG_RS05385 | -
3-sulfolactate bisulfite-lyase | 3-Sulfolactate <=> H+ + Pyruvate + Sulfite | cytosol | - | WP_001237796.1 or EUMG_RS24475 | -
3-Mercaptolactate:NAD+ Oxidoreductase | 3-Mercaptolactate + NAD+ <=> H+ + 3-mercaptopyruvate + NADH | cytosol | 1.1.1.27 | EUMG_RS13740 | -
3-Mercaptopyruvate Sulfurtransferase | hydrogen cyanide + 3-mercaptopyruvate => H+ + Pyruvate + thiocyanate | cytosol | 2.8.1.2 | EUMG_RS05385 or WP_000951213.1 | -
O-Acetyl-L-homoserine succinate-lyase (adding cysteine) | O-Acetyl-L-homoserine + L-cysteine => Acetate + L-cystathionine + H+ | cytosol | 2.5.1.48 | 1068619.3.2774.peg | -
S-adenosyl-L-methionine:S-adenosyl-L-methionine 3-amino-3-carboxypropyltransferase | 3 S-Adenosyl-L-methionine <=> 3 5-Methylthioadenosine + 4 H+ + Nicotianamine | cytosol | - | EUMG_RS20060 | -
RE3009C | Phosphoadenosine phosphosulfate + Reduced thioredoxin => 2 H+ + adenosine 3,5-bismonophosphate(4-) + Sulfite + Oxidized thioredoxin | cytosol | - | (EUMG_RS18450 and unknown gene) or (WP_000526492.1 or WP_000213043.1) | -
Serine acetyltransferase (EC 2.3.1.30) | Acetyl-CoA + L-serine => O-Acetyl-L-serine + CoA | cytosol | 2.3.1.30 | 1068619.3.207_1.peg or 1068619.3.2378_1.peg or 1068619.3.3676_4.peg | -
L-Serine Ammonia-Lyase Ec:4.3.1.17 | L-serine => Ammonium + Pyruvate | cytosol | 4.3.1.17 | WP_000624298.1 or WP_000622115.1 or ((EUMG_RS23400 or EUMG_RS18285 or EUMG_RS16275) and (EUMG_RS18285 or EUMG_RS23400 or EUMG_RS16275)) | -

Subsystem: Methionine and cysteine metabolism